One subsystem of Enterobacter-Hormaechei (paromita98/RECONSTRUCTION-OF-GENOME-SCALE-METABOLIC-MODEL), a genome-scale metabolic model of Enterobacter hormaechei: 8 reactions and 2 genes.

reaction | equation | compartment | EC | gene rule | PMID
1,2-Ethanediol:NAD+ oxidoreductase | NAD + 1,2-Ethanediol <=> H+ + NADH + Glycolaldehyde | cytosol | 1.1.1.77 | NZ_CP035385_1_2650316_2652928 or NZ_CP035385_1_4749087_4750220 | -
Propane-1,2-diol:NAD+ oxidoreductase | NAD + 1,2-Propanediol <=> H+ + NADH + L-Lactaldehyde | cytosol | 1.1.1.77 | NZ_CP035385_1_2650316_2652928 or NZ_CP035385_1_4749087_4750220 | -
(S)-Propane-1,2-diol:NAD+ oxidoreductase | NAD + (2S)-propane-1,2-diol <=> H+ + NADH + L-Lactaldehyde | cytosol | 1.1.1.77 | NZ_CP035385_1_2650316_2652928 or NZ_CP035385_1_4749087_4750220 | -
(R)-Propane-1,2-diol:NAD+ oxidoreductase | NAD + (R)-1,2-Propanediol <=> H+ + NADH + D-Lactaldehyde | cytosol | 1.1.1.77 | NZ_CP035385_1_2650316_2652928 or NZ_CP035385_1_4749087_4750220 | -
L-Rhamnofuranose:NAD+ 1-oxidoreductase | NAD + L-Rhamnofuranose <=> H+ + NADH + L-Rhamno-1,4-lactone | cytosol | 1.1.1.173 | - | -
L-rhamno-1,4-lactone lactonohydrolase | H2O + L-Rhamno-1,4-lactone <=> H+ + L-Rhamnonate | cytosol | 3.1.1.65 | - | -
L-fucose:NAD+ 1-oxidoreductase | NAD + L-Fucose <=> H+ + NADH + L-Fucono-1,5-lactone | cytosol | 1.1.1.173 | - | -
L-fuconolactone hydrolase | H2O + L-Fucono-1,5-lactone => H+ + L-Fuconate | cytosol | 3.1.1.65 | - | -

Genes: NZ_CP035385_1_2650316_2652928, NZ_CP035385_1_4749087_4750220

Subsystem: FUCDEGRA-NP